Transport in Fructilactobacillus fructivorans
Subsystem of Lactobacillus fructivorans KCTC 3543 DSM 20203 (ModelSEED/AGORA2_models), a genome-scale metabolic model of Fructilactobacillus fructivorans. It holds 61 reactions and 36 genes.
The model file names no subsystems; reactions are grouped by the subsystem or pathway that their identifiers have in BiGG, VMH, KEGG or MetaCyc, so a group may be only a fragment of its pathway.

1. N-Acetyl-D-glucosamine transport via PEP:Pyr PTS, EC 2.7.1.69
   N-acetyl-D-glucosamine [extracellular] + Phosphoenolpyruvate [cytoplasm] → N-acetyl-D-glucosamine 6-phosphate(2-) [cytoplasm] + Pyruvate [cytoplasm]
   Genes: unknown genes and FC73_RS05470
   MetaNetX MNXR81468

2. arbutin transport via PEP:Pyr PTS
   Arbutin [extracellular] + Phosphoenolpyruvate [cytoplasm] → Arbutin 6-phosphate [cytoplasm] + Pyruvate [cytoplasm]
   Genes: unknown genes and FC73_RS05470 and unknown gene
   MetaNetX MNXR27756

3. arsenobetaine transport in via ABC system
   Arsenobetaine [extracellular] + ATP [cytoplasm] + H2O [cytoplasm] → ADP [cytoplasm] + Arsenobetaine [cytoplasm] + H+ [cytoplasm] + phosphate [cytoplasm]
   Genes: FC73_RS06285 and unknown gene and FC73_RS06280
   MetaNetX MNXR79898

4. L-aspartate reversible transport via proton symport
   L-aspartate [extracellular] + H+ [extracellular] ⇌ L-aspartate [cytoplasm] + H+ [cytoplasm]
   MetaNetX MNXR873

5. cadmium transport out via ABC system, EC 3.6.3.3, 3.6.3.46
   ATP [cytoplasm] + Cadmium [cytoplasm] + H2O [cytoplasm] → ADP [cytoplasm] + Cadmium [extracellular] + H+ [cytoplasm] + phosphate [cytoplasm]
   Genes: FC73_RS06045
   MetaNetX MNXR19981

6. cobalt transport in/out via permease (no H+)
   Co2+ [cytoplasm] ⇌ Co2+ [extracellular]
   Genes: FC73_RS05075
   MetaNetX MNXR82021

7. Crotono-betaine ABC transport
   ATP [cytoplasm] + crotonobetaine [extracellular] + H2O [cytoplasm] → ADP [cytoplasm] + crotonobetaine [cytoplasm] + H+ [cytoplasm] + phosphate [cytoplasm]
   Genes: FC73_RS06280 and unknown gene and FC73_RS06285
   MetaNetX MNXR1315

8. diacetyl transport out via proton antiport
   Diacetyl [cytoplasm] + H+ [extracellular] → Diacetyl [extracellular] + H+ [cytoplasm]

9. D-Alanine Transport via Proton Symport
   D-alanine [extracellular] + H+ [extracellular] ⇌ D-alanine [cytoplasm] + H+ [cytoplasm]
   Genes: FC73_RS04535 or (FC73_RS04535 and unknown gene)
   MetaNetX MNXR97135

10. iron (II) transport via ABC system
   ATP [cytoplasm] + Fe2+ [extracellular] + H2O [cytoplasm] → ADP [cytoplasm] + Fe2+ [cytoplasm] + H+ [cytoplasm] + phosphate [cytoplasm]
   MetaNetX MNXR2211

11. iron (III) transport via ABC system, EC 3.6.3.30
   ATP [cytoplasm] + Fe3+ [extracellular] + H2O [cytoplasm] → ADP [cytoplasm] + Fe3+ [cytoplasm] + H+ [cytoplasm] + phosphate [cytoplasm]
   MetaNetX MNXR2227

12. Folate Transport via Proton Symport
   Folate [extracellular] + H+ [extracellular] ⇌ Folate [cytoplasm] + H+ [cytoplasm]
   MetaNetX MNXR99612

13. D-fructose transport via PEP:Pyr PTS
   D-Fructose [extracellular] + Phosphoenolpyruvate [cytoplasm] → D-Fructose 1-phosphate [cytoplasm] + Pyruvate [cytoplasm]
   Genes: unknown gene and FC73_RS05470 and unknown genes
   MetaNetX MNXR82881

14. Galactitol transport via PEP:Pyr PTS
   galactitol [extracellular] + Phosphoenolpyruvate [cytoplasm] → Galactitol 1-phosphate [cytoplasm] + Pyruvate [cytoplasm]
   Genes: unknown genes and FC73_RS05470
   MetaNetX MNXR2532

15. D-glucosamine transport via PEP:Pyr PTS
   D-Glucosamine [extracellular] + Phosphoenolpyruvate [cytoplasm] → D-Glucosamine 6-phosphate [cytoplasm] + Pyruvate [cytoplasm]
   Genes: unknown gene and FC73_RS05470
   MetaNetX MNXR2545

16. gbbtn[c] ABC transport
   ATP [cytoplasm] + gamma-butyrobetaine [extracellular] + H2O [cytoplasm] → ADP [cytoplasm] + gamma-butyrobetaine [cytoplasm] + H+ [cytoplasm] + phosphate [cytoplasm]
   Genes: unknown gene and FC73_RS06285 and FC73_RS06280
   MetaNetX MNXR93926

17. D-gluconate transport via proton symport, reversible
   D-gluconate [extracellular] + H+ [extracellular] ⇌ D-gluconate [cytoplasm] + H+ [cytoplasm]
   Genes: FC73_RS05550
   MetaNetX MNXR2667

18. D-glucose transport via ABC system, EC 3.6.3.17
   ATP [cytoplasm] + D-glucose [extracellular] + H2O [cytoplasm] → ADP [cytoplasm] + D-glucose [cytoplasm] + H+ [cytoplasm] + phosphate [cytoplasm]
   MetaNetX MNXR93922

19. D-glucose transport via PEP:Pyr PTS
   D-glucose [extracellular] + Phosphoenolpyruvate [cytoplasm] → D-Glucose 6-phosphate [cytoplasm] + Pyruvate [cytoplasm]
   Genes: unknown gene and FC73_RS05470 and unknown genes
   MetaNetX MNXR93928

20. L-glutamine transport via ABC system, EC 3.6.3.21
   ATP [cytoplasm] + L-glutamine [extracellular] + H2O [cytoplasm] → ADP [cytoplasm] + L-glutamine [cytoplasm] + H+ [cytoplasm] + phosphate [cytoplasm]
   Genes: FC73_RS03240 and unknown genes
   MetaNetX MNXR2704

21. L-glutamate transport via proton symport, reversible
   L-glutamate [extracellular] + H+ [extracellular] ⇌ L-glutamate [cytoplasm] + H+ [cytoplasm]
   Genes: FC73_RS05445
   MetaNetX MNXR31615

22. Glycine betaine transport via ABC system
   ATP [cytoplasm] + glycine betaine [extracellular] + H2O [cytoplasm] → ADP [cytoplasm] + glycine betaine [cytoplasm] + H+ [cytoplasm] + phosphate [cytoplasm]
   Genes: (FC73_RS06280 and unknown gene and FC73_RS06285) or FC73_RS06275
   MetaNetX MNXR2744

23. Glycine betaine transport via proton symport, reversible
   glycine betaine [extracellular] + H+ [extracellular] ⇌ glycine betaine [cytoplasm] + H+ [cytoplasm]
   Genes: FC73_RS06340
   MetaNetX MNXR2745

24. Gly-Cys ABC transporter
   ATP [cytoplasm] + Gly-Cys [extracellular] + H2O [cytoplasm] → ADP [cytoplasm] + Gly-Cys [cytoplasm] + H+ [cytoplasm] + phosphate [cytoplasm]
   Genes: FC73_RS02930 or FC73_RS02940 or FC73_RS02935 or FC73_RS02950
   MetaNetX MNXR29608

25. Glycyl-L-tyrosine transport via ABC system
   ATP [cytoplasm] + Glycyl-L-tyrosine [extracellular] + H2O [cytoplasm] → ADP [cytoplasm] + Glycyl-L-tyrosine [cytoplasm] + H+ [cytoplasm] + phosphate [cytoplasm]
   Genes: FC73_RS02930 or FC73_RS02940 or FC73_RS02935 or FC73_RS02950
   MetaNetX MNXR29611

26. Heme transport via ABC system, EC 3.6.3.41
   ATP [cytoplasm] + H2O [cytoplasm] + Protoheme [extracellular] → ADP [cytoplasm] + H+ [cytoplasm] + Protoheme [cytoplasm] + phosphate [cytoplasm]
   MetaNetX MNXR76153

27. L-histidine reversible transport via proton symport
   H+ [extracellular] + L-histidine [extracellular] ⇌ H+ [cytoplasm] + L-histidine [cytoplasm]
   MetaNetX MNXR2972

28. L-isoleucine reversible transport via proton symport
   H+ [extracellular] + L-isoleucine [extracellular] ⇌ H+ [cytoplasm] + L-isoleucine [cytoplasm]
   Genes: FC73_RS06740
   MetaNetX MNXR3095

29. L-leucine reversible transport via proton symport
   H+ [extracellular] + L-leucine [extracellular] ⇌ H+ [cytoplasm] + L-leucine [cytoplasm]
   Genes: FC73_RS06740
   MetaNetX MNXR3223

30. maltose transport via PEP:Pyr PTS
   Maltose [extracellular] + Phosphoenolpyruvate [cytoplasm] → Maltose 6-phosphate [cytoplasm] + Pyruvate [cytoplasm]
   Genes: unknown genes and FC73_RS05470 and unknown gene
   MetaNetX MNXR3404

31. D-mannose transport via PEP:Pyr PTS
   D-Mannose [extracellular] + Phosphoenolpyruvate [cytoplasm] → D-Mannose 6-phosphate [cytoplasm] + Pyruvate [cytoplasm]
   Genes: unknown genes and FC73_RS05470 and unknown gene
   MetaNetX MNXR3429

32. D-methionine transport via ABC system
   ATP [cytoplasm] + H2O [cytoplasm] + D-Methionine [extracellular] → ADP [cytoplasm] + H+ [cytoplasm] + D-Methionine [cytoplasm] + phosphate [cytoplasm]
   Genes: (FC73_RS02870 or FC73_RS02420 or FC73_RS02785 or FC73_RS02960) and FC73_RS02970 and unknown gene
   MetaNetX MNXR3489

33. L-methionine S-oxide transport via ABC system
   ATP [cytoplasm] + H2O [cytoplasm] + L-Methionine Sulfoxide [extracellular] → ADP [cytoplasm] + H+ [cytoplasm] + L-Methionine Sulfoxide [cytoplasm] + phosphate [cytoplasm]
   Genes: FC73_RS02970 and (FC73_RS02870 or FC73_RS02420 or FC73_RS02785 or FC73_RS02960) and unknown gene
   MetaNetX MNXR3496

34. L-methionine R-oxide transport via ABC system
   ATP [cytoplasm] + H2O [cytoplasm] + L-methionine-R-sulfoxide [extracellular] → ADP [cytoplasm] + H+ [cytoplasm] + L-methionine-R-sulfoxide [cytoplasm] + phosphate [cytoplasm]
   Genes: FC73_RS02970 and (FC73_RS02960 or FC73_RS02870 or FC73_RS02785 or FC73_RS02420) and unknown gene
   MetaNetX MNXR27805

35. L-methionine transport via ABC system
   ATP [cytoplasm] + H2O [cytoplasm] + L-methionine [extracellular] → ADP [cytoplasm] + H+ [cytoplasm] + L-methionine [cytoplasm] + phosphate [cytoplasm]
   Genes: (FC73_RS02960 or FC73_RS02870 or FC73_RS02420 or FC73_RS02785) and FC73_RS02970 and unknown gene
   MetaNetX MNXR3503

36. mannitol transport via PEP:Pyr PTS
   D-Mannitol [extracellular] + Phosphoenolpyruvate [cytoplasm] → D-Mannitol 1-phosphate [cytoplasm] + Pyruvate [cytoplasm]
   Genes: unknown genes and FC73_RS05470
   MetaNetX MNXR38088

37. manganese transport in via proton symport
   H+ [extracellular] + Mn2+ [extracellular] → H+ [cytoplasm] + Mn2+ [cytoplasm]
   Genes: FC73_RS05190
   MetaNetX MNXR69476

38. L-phenylalanine reversible transport via proton symport
   H+ [extracellular] + L-phenylalanine [extracellular] ⇌ H+ [cytoplasm] + L-phenylalanine [cytoplasm]
   MetaNetX MNXR29122

39. phosphate transport via ABC system, EC 3.6.3.27
   ATP [cytoplasm] + H2O [cytoplasm] + phosphate [extracellular] → ADP [cytoplasm] + H+ [cytoplasm] + 2 phosphate [cytoplasm]
   Genes: FC73_RS04960 and FC73_RS04965 and (FC73_RS04975 or FC73_RS04970) and FC73_RS04955
   MetaNetX MNXR4293

40. L-proline transport via ABC system
   ATP [cytoplasm] + H2O [cytoplasm] + L-proline [extracellular] → ADP [cytoplasm] + H+ [cytoplasm] + phosphate [cytoplasm] + L-proline [cytoplasm]
   Genes: FC73_RS06275
   MetaNetX MNXR4453

41. D-ribose transport via ABC system, EC 3.6.3.17
   ATP [cytoplasm] + H2O [cytoplasm] + D-ribose [extracellular] → ADP [cytoplasm] + H+ [cytoplasm] + phosphate [cytoplasm] + D-ribose [cytoplasm]
   Genes: FC73_RS05030
   MetaNetX MNXR69860

42. salicin transport via PEP:Pyr PTS
   Phosphoenolpyruvate [cytoplasm] + Salicin [extracellular] → Pyruvate [cytoplasm] + Salicin 6-phosphate [cytoplasm]
   Genes: FC73_RS05470 and unknown genes
   MetaNetX MNXR55898

43. L-serine reversible transport via proton symport
   H+ [extracellular] + L-serine [extracellular] ⇌ H+ [cytoplasm] + L-serine [cytoplasm]
   Genes: FC73_RS04535
   MetaNetX MNXR104352

44. sulfate transport in via proton symport
   H+ [extracellular] + sulfate [extracellular] ⇌ H+ [cytoplasm] + sulfate [cytoplasm]
   MetaNetX MNXR4870

45. spermidine transport via ABC system, EC 3.6.3.31
   ATP [cytoplasm] + H2O [cytoplasm] + Spermidine [extracellular] → ADP [cytoplasm] + H+ [cytoplasm] + phosphate [cytoplasm] + Spermidine [cytoplasm]
   MetaNetX MNXR29075

46. sucrose transport via PEP:Pyr PTS, EC 2.7.1.69
   Phosphoenolpyruvate [cytoplasm] + Sucrose [extracellular] → Pyruvate [cytoplasm] + Sucrose 6-phosphate [cytoplasm]
   Genes: unknown genes and FC73_RS05470
   MetaNetX MNXR4963

47. thiamine transport via ABC system
   ATP [cytoplasm] + H2O [cytoplasm] + Thiamin [extracellular] → ADP [cytoplasm] + H+ [cytoplasm] + phosphate [cytoplasm] + Thiamin [cytoplasm]
   Genes: unknown gene and FC73_RS06230 and FC73_RS06225
   MetaNetX MNXR5051

48. L-threonine reversible transport via proton symport
   H+ [extracellular] + L-threonine [extracellular] ⇌ H+ [cytoplasm] + L-threonine [cytoplasm]
   MetaNetX MNXR5067

49. trehalose transport via PEP:Pyr PTS, EC 2.7.1.69
   Phosphoenolpyruvate [cytoplasm] + Trehalose [extracellular] → Pyruvate [cytoplasm] + alpha,alpha-Trehalose 6-phosphate [cytoplasm]
   Genes: unknown genes and FC73_RS05470
   MetaNetX MNXR5126

50. L-tryptophan reversible transport via proton symport
   H+ [extracellular] + L-tryptophan [extracellular] ⇌ H+ [cytoplasm] + L-tryptophan [cytoplasm]
   MetaNetX MNXR5145

51. L-tyrosine reversible transport via proton symport
   H+ [extracellular] + L-tyrosine [extracellular] ⇌ H+ [cytoplasm] + L-tyrosine [cytoplasm]
   MetaNetX MNXR5180

52. L-valine reversible transport via proton symport
   H+ [extracellular] + L-valine [extracellular] ⇌ H+ [cytoplasm] + L-valine [cytoplasm]
   Genes: FC73_RS06740
   MetaNetX MNXR5323

53. Major Facilitator (Mfs) Tcdb:2.A.18.6.3
   L-glutamate [extracellular] + Sodium [extracellular] → L-glutamate [cytoplasm] + Sodium [cytoplasm]
   Genes: FC73_RS05445

54. Y+Lat2 Utilized Transport
   L-arginine [extracellular] + Ornithine [cytoplasm] ⇌ L-arginine [cytoplasm] + Ornithine [extracellular]
   Genes: FC73_RS02825 or FC73_RS02375
   MetaNetX MNXR30738

55. Major Facilitator(MFS) TCDB:2.A.1.14.6
   Chloride [extracellular] ⇌ Chloride [cytoplasm]
   MetaNetX MNXR1218

56. Copper transport via ABC system, EC 3.6.3.4
   ATP [cytoplasm] + Cu2+ [extracellular] + H2O [cytoplasm] → ADP [cytoplasm] + Cu2+ [cytoplasm] + H+ [cytoplasm] + phosphate [cytoplasm]
   Genes: FC73_RS06045
   MetaNetX MNXR19990

57. Copper export via ATPase, EC 3.6.3, 3.6.3.4
   ATP [cytoplasm] + Cu2+ [cytoplasm] + H2O [cytoplasm] → ADP [cytoplasm] + Cu2+ [extracellular] + H+ [cytoplasm] + phosphate [cytoplasm]
   Genes: FC73_RS06045
   MetaNetX MNXR19990

58. magnesium transport via ABC system, EC 3.6.3.2
   ATP [cytoplasm] + H2O [cytoplasm] + magnesium [extracellular] → ADP [cytoplasm] + H+ [cytoplasm] + magnesium [cytoplasm] + phosphate [cytoplasm]
   MetaNetX MNXR3513

59. magnesium transport in/out via permease (no H+)
   magnesium [cytoplasm] ⇌ magnesium [extracellular]
   Genes: FC73_RS05075
   MetaNetX MNXR3516

60. Zinc transport out via antiport
   H+ [extracellular] + potassium [extracellular] + Zinc [cytoplasm] ⇌ H+ [cytoplasm] + potassium [cytoplasm] + Zinc [extracellular]
   Genes: FC73_RS06020
   MetaNetX MNXR27629

61. zinc transport via ABC system, EC 3.6.3.5
   ATP [cytoplasm] + H2O [cytoplasm] + Zinc [extracellular] → ADP [cytoplasm] + H+ [cytoplasm] + phosphate [cytoplasm] + Zinc [cytoplasm]
   Genes: FC73_RS04800 and FC73_RS04725 and FC73_RS04730
   MetaNetX MNXR5385